One subsystem of Recon3D_copy (cdanielmachado/fluxbound), a genome-scale metabolic model of Homo sapiens: 9 reactions and 100 genes (part 86 of 92).
The model file names no subsystems; reactions are grouped by the subsystem or pathway that their identifiers have in BiGG, VMH, KEGG or MetaCyc, so a group may be only a fragment of its pathway.

(continued) ATP5F1D and ATP5F1E and ATP5PB and ATP5MC1 and ATP5ME and ATP5PF and ATP5PO and ATP5MF) or (ATP5PD and ATP5MG and ATP5MGL and DMAC2L and NSF and ATP5F1A and ATP5F1B and ATP5F1C and ATP5F1D and ATP5F1E and ATP5PB and ATP5MC1 and ATP5ME and ATP5PF and ATP5PO and ATP5MF) or (ATP5PD and ATP5MG and ATP5MGL and DMAC2L and NSF and ATP5F1A and ATP5F1B and ATP5F1C and ATP5F1D and ATP5F1E and ATP5PB and ATP5MC1 and ATP5ME and ATP5PF and ATP5PO and ATP5MF) or (ATP5PD and ATP5MG and ATP5MGL and DMAC2L and NSF and ATP5F1A and ATP5F1B and ATP5F1C and ATP5F1D and ATP5F1E and ATP5PB and ATP5MC1 and ATP5ME and ATP5PF and ATP5PO and ATP5MF) or (ATP5PD and ATP5MG and ATP5MGL and DMAC2L and NSF and ATP5F1A and ATP5F1B and ATP5F1C and ATP5F1D and ATP5F1E and ATP5PB and ATP5MC1 and ATP5ME and ATP5PF and ATP5PO and ATP5MF) or (ATP5PD and ATP5MG and ATP5MGL and DMAC2L and NSF and ATP5F1A and ATP5F1B and ATP5F1C and ATP5F1D and ATP5F1E and ATP5PB and ATP5MC1 and ATP5ME and ATP5PF and ATP5PO and ATP5MF) or (ATP5PD and ATP5MG and ATP5MGL and DMAC2L and NSF and ATP5F1A and ATP5F1B and ATP5F1C and ATP5F1D and ATP5F1E and ATP5PB and ATP5MC1 and ATP5ME and ATP5PF and ATP5PO and ATP5MF) or (ATP5PD and ATP5MG and ATP5MGL and DMAC2L and NSF and ATP5F1A and ATP5F1B and ATP5F1C and ATP5F1D and ATP5F1E and ATP5PB and ATP5MC1 and ATP5ME and ATP5PF and ATP5PO and ATP5MF) or (ATP5PD and ATP5MG and ATP5MGL and DMAC2L and NSF and ATP5F1A and ATP5F1B and ATP5F1C and ATP5F1D and ATP5F1E and ATP5PB and ATP5MC1 and ATP5ME and ATP5PF and ATP5PO and ATP5MF) or (ATP5PD and ATP5MG and ATP5MGL and DMAC2L and NSF and ATP5F1A and ATP5F1B and ATP5F1C and ATP5F1D and ATP5F1E and ATP5PB and ATP5MC1 and ATP5ME and ATP5PF and ATP5PO and ATP5MF) or (ATP5PD and ATP5MG and ATP5MGL and DMAC2L and NSF and ATP5F1A and ATP5F1B and ATP5F1C and ATP5F1D and ATP5F1E and ATP5PB and ATP5MC1 and ATP5ME and ATP5PF and ATP5PO and ATP5MF) or (ATP5PD and ATP5MG and ATP5MGL and DMAC2L and NSF and ATP5F1A and ATP5F1B and ATP5F1C and ATP5F1D and ATP5F1E and ATP5PB and ATP5MC1 and ATP5ME and ATP5PF and ATP5PO and ATP5MF) or (ATP5PD and ATP5MG and ATP5MGL and DMAC2L and NSF and ATP5F1A and ATP5F1B and ATP5F1C and ATP5F1D and ATP5F1E and ATP5PB and ATP5MC1 and ATP5ME and ATP5PF and ATP5PO and ATP5MF) or (ATP5PD and ATP5MG and ATP5MGL and DMAC2L and NSF and ATP5F1A and ATP5F1B and ATP5F1C and ATP5F1D and ATP5F1E and ATP5PB and ATP5MC1 and ATP5ME and ATP5PF and ATP5PO and ATP5MF) or (ATP5PD and ATP5MG and ATP5MGL and DMAC2L and NSF and ATP5F1A and ATP5F1B and ATP5F1C and ATP5F1D and ATP5F1E and ATP5PB and ATP5MC1 and ATP5ME and ATP5PF and ATP5PO and ATP5MF) or (ATP5PD and ATP5MG and ATP5MGL and DMAC2L and NSF and ATP5F1A and ATP5F1B and ATP5F1C and ATP5F1D and ATP5F1E and ATP5PB and ATP5MC1 and ATP5ME and ATP5PF and ATP5PO and ATP5MF) or (ATP5PD and ATP5MG and ATP5MGL and DMAC2L and NSF and ATP5F1A and ATP5F1B and ATP5F1C and ATP5F1D and ATP5F1E and ATP5PB and ATP5MC1 and ATP5ME and ATP5PF and ATP5PO and ATP5MF) or (ATP5PD and ATP5MG and ATP5MGL and DMAC2L and NSF and ATP5F1A and ATP5F1B and ATP5F1C and ATP5F1D and ATP5F1E and ATP5PB and ATP5MC1 and ATP5ME and ATP5PF and ATP5PO and ATP5MF) or (ATP5PD and ATP5MG and ATP5MGL and DMAC2L and NSF and ATP5F1A and ATP5F1B and ATP5F1C and ATP5F1D and ATP5F1E and ATP5PB and ATP5MC1 and ATP5ME and ATP5PF and ATP5PO and ATP5MF) or (ATP5PD and ATP5MG and ATP5MGL and DMAC2L and NSF and ATP5F1A and ATP5F1B and ATP5F1C and ATP5F1D and ATP5F1E and ATP5PB and ATP5MC1 and ATP5ME and ATP5PF and ATP5PO and ATP5MF) or (ATP5PD and ATP5MG and ATP5MGL and DMAC2L and NSF and ATP5F1A and ATP5F1B and ATP5F1C and ATP5F1D and ATP5F1E and ATP5PB and ATP5MC2 and ATP5ME and ATP5PF and ATP5PO and ATP5MF) or (ATP5PD and ATP5MG and ATP5MGL and DMAC2L and NSF and ATP5F1A and ATP5F1B and ATP5F1C and ATP5F1D and ATP5F1E and ATP5PB and ATP5MC2 and ATP5ME and ATP5PF and ATP5PO and ATP5MF) or (ATP5PD and ATP5MG and ATP5MGL and DMAC2L and NSF and ATP5F1A and ATP5F1B and ATP5F1C and ATP5F1D and ATP5F1E and ATP5PB and ATP5MC2 and ATP5ME and ATP5PF and ATP5PO and ATP5MF) or (ATP5PD and ATP5MG and ATP5MGL and DMAC2L and NSF and ATP5F1A and ATP5F1B and ATP5F1C and ATP5F1D and ATP5F1E and ATP5PB and ATP5MC2 and ATP5ME and ATP5PF and ATP5PO and ATP5MF) or (ATP5PD and ATP5MG and ATP5MGL and DMAC2L and NSF and ATP5F1A and ATP5F1B and ATP5F1C and ATP5F1D and ATP5F1E and ATP5PB and ATP5MC2 and ATP5ME and ATP5PF and ATP5PO and ATP5MF) or (ATP5PD and ATP5MG and ATP5MGL and DMAC2L and NSF and ATP5F1A and ATP5F1B and ATP5F1C and ATP5F1D and ATP5F1E and ATP5PB and ATP5MC2 and ATP5ME and ATP5PF and ATP5PO and ATP5MF) or (ATP5PD and ATP5MG and ATP5MGL and DMAC2L and NSF and ATP5F1A and ATP5F1B and ATP5F1C and ATP5F1D and ATP5F1E and ATP5PB and ATP5MC2 and ATP5ME and ATP5PF and ATP5PO and ATP5MF) or (ATP5PD and ATP5MG and ATP5MGL and DMAC2L and NSF and ATP5F1A and ATP5F1B and ATP5F1C and ATP5F1D and ATP5F1E and ATP5PB and ATP5MC2 and ATP5ME and ATP5PF and ATP5PO and ATP5MF) or (ATP5PD and ATP5MG and ATP5MGL and DMAC2L and NSF and ATP5F1A and ATP5F1B and ATP5F1C and ATP5F1D and ATP5F1E and ATP5PB and ATP5MC2 and ATP5ME and ATP5PF and ATP5PO and ATP5MF) or (ATP5PD and ATP5MG and ATP5MGL and DMAC2L and NSF and ATP5F1A and ATP5F1B and ATP5F1C and ATP5F1D and ATP5F1E and ATP5PB and ATP5MC2 and ATP5ME and ATP5PF and ATP5PO and ATP5MF) or (ATP5PD and ATP5MG and ATP5MGL and DMAC2L and NSF and ATP5F1A and ATP5F1B and ATP5F1C and ATP5F1D and ATP5F1E and ATP5PB and ATP5MC2 and ATP5ME and ATP5PF and ATP5PO and ATP5MF) or (ATP5PD and ATP5MG and ATP5MGL and DMAC2L and NSF and ATP5F1A and ATP5F1B and ATP5F1C and ATP5F1D and ATP5F1E and ATP5PB and ATP5MC2 and ATP5ME and ATP5PF and ATP5PO and ATP5MF) or (ATP5PD and ATP5MG and ATP5MGL and DMAC2L and NSF and ATP5F1A and ATP5F1B and ATP5F1C and ATP5F1D and ATP5F1E and ATP5PB and ATP5MC2 and ATP5ME and ATP5PF and ATP5PO and ATP5MF) or (ATP5PD and ATP5MG and ATP5MGL and DMAC2L and NSF and ATP5F1A and ATP5F1B and ATP5F1C and ATP5F1D and ATP5F1E and ATP5PB and ATP5MC2 and ATP5ME and ATP5PF and ATP5PO and ATP5MF) or (ATP5PD and ATP5MG and ATP5MGL and DMAC2L and NSF and ATP5F1A and ATP5F1B and ATP5F1C and ATP5F1D and ATP5F1E and ATP5PB and ATP5MC2 and ATP5ME and ATP5PF and ATP5PO and ATP5MF) or (ATP5PD and ATP5MG and ATP5MGL and DMAC2L and NSF and ATP5F1A and ATP5F1B and ATP5F1C and ATP5F1D and ATP5F1E and ATP5PB and ATP5MC2 and ATP5ME and ATP5PF and ATP5PO and ATP5MF) or (ATP5PD and ATP5MG and ATP5MGL and DMAC2L and NSF and ATP5F1A and ATP5F1B and ATP5F1C and ATP5F1D and ATP5F1E and ATP5PB and ATP5MC2 and ATP5ME and ATP5PF and ATP5PO and ATP5MF) or (ATP5PD and ATP5MG and ATP5MGL and DMAC2L and NSF and ATP5F1A and ATP5F1B and ATP5F1C and ATP5F1D and ATP5F1E and ATP5PB and ATP5MC2 and ATP5ME and ATP5PF and ATP5PO and ATP5MF) or (ATP5PD and ATP5MG and ATP5MGL and DMAC2L and NSF and ATP5F1A and ATP5F1B and ATP5F1C and ATP5F1D and ATP5F1E and ATP5PB and ATP5MC2 and ATP5ME and ATP5PF and ATP5PO and ATP5MF) or (ATP5PD and ATP5MG and ATP5MGL and DMAC2L and NSF and ATP5F1A and ATP5F1B and ATP5F1C and ATP5F1D and ATP5F1E and ATP5PB and ATP5MC2 and ATP5ME and ATP5PF and ATP5PO and ATP5MF) or (ATP5PD and ATP5MG and ATP5MGL and DMAC2L and NSF and ATP5F1A and ATP5F1B and ATP5F1C and ATP5F1D and ATP5F1E and ATP5PB and ATP5MC2 and ATP5ME and ATP5PF and ATP5PO and ATP5MF) or (ATP5PD and ATP5MG and ATP5MGL and DMAC2L and NSF and ATP5F1A and ATP5F1B and ATP5F1C and ATP5F1D and ATP5F1E and ATP5PB and ATP5MC2 and ATP5ME and ATP5PF and ATP5PO and ATP5MF) or (ATP5PD and ATP5MG and ATP5MGL and DMAC2L and NSF and ATP5F1A and ATP5F1B and ATP5F1C and ATP5F1D and ATP5F1E and ATP5PB and ATP5MC2 and ATP5ME and ATP5PF and ATP5PO and ATP5MF) or (ATP5PD and ATP5MG and ATP5MGL and DMAC2L and NSF and ATP5F1A and ATP5F1B and ATP5F1C and ATP5F1D and ATP5F1E and ATP5PB and ATP5MC2 and ATP5ME and ATP5PF and ATP5PO and ATP5MF) or (ATP5PD and ATP5MG and ATP5MGL and DMAC2L and NSF and ATP5F1A and ATP5F1B and ATP5F1C and ATP5F1D and ATP5F1E and ATP5PB and ATP5MC2 and ATP5ME and ATP5PF and ATP5PO and ATP5MF) or (ATP5PD and ATP5MG and ATP5MGL and DMAC2L and NSF and ATP5F1A and ATP5F1B and ATP5F1C and ATP5F1D and ATP5F1E and ATP5PB and ATP5MC2 and ATP5ME and ATP5PF and ATP5PO and ATP5MF) or (ATP5PD and ATP5MG and ATP5MGL and DMAC2L and NSF and ATP5F1A and ATP5F1B and ATP5F1C and ATP5F1D and ATP5F1E and ATP5PB and ATP5MC2 and ATP5ME and ATP5PF and ATP5PO and ATP5MF) or (ATP5PD and ATP5MG and ATP5MGL and DMAC2L and NSF and ATP5F1A and ATP5F1B and ATP5F1C and ATP5F1D and ATP5F1E and ATP5PB and ATP5MC2 and ATP5ME and ATP5PF and ATP5PO and ATP5MF) or (ATP5PD and ATP5MG and ATP5MGL and DMAC2L and NSF and ATP5F1A and ATP5F1B and ATP5F1C and ATP5F1D and ATP5F1E and ATP5PB and ATP5MC2 and ATP5ME and ATP5PF and ATP5PO and ATP5MF) or (ATP5PD and ATP5MG and ATP5MGL and DMAC2L and NSF and ATP5F1A and ATP5F1B and ATP5F1C and ATP5F1D and ATP5F1E and ATP5PB and ATP5MC2 and ATP5ME and ATP5PF and ATP5PO and ATP5MF) or (ATP5PD and ATP5MG and ATP5MGL and DMAC2L and NSF and ATP5F1A and ATP5F1B and ATP5F1C and ATP5F1D and ATP5F1E and ATP5PB and ATP5MC3 and ATP5ME and ATP5PF and ATP5PO and ATP5MF) or (ATP5PD and ATP5MG and ATP5MGL and DMAC2L and NSF and ATP5F1A and ATP5F1B and ATP5F1C and ATP5F1D and ATP5F1E and ATP5PB and ATP5MC3 and ATP5ME and ATP5PF and ATP5PO and ATP5MF) or (ATP5PD and ATP5MG and ATP5MGL and DMAC2L and NSF and ATP5F1A and ATP5F1B and ATP5F1C and ATP5F1D and ATP5F1E and ATP5PB and ATP5MC3 and ATP5ME and ATP5PF and ATP5PO and ATP5MF) or (ATP5PD and ATP5MG and ATP5MGL and DMAC2L and NSF and ATP5F1A and ATP5F1B and ATP5F1C and ATP5F1D and ATP5F1E and ATP5PB and ATP5MC3 and ATP5ME and ATP5PF and ATP5PO and ATP5MF) or (ATP5PD and ATP5MG and ATP5MGL and DMAC2L and NSF and ATP5F1A and ATP5F1B and ATP5F1C and ATP5F1D and ATP5F1E and ATP5PB and ATP5MC3 and ATP5ME and ATP5PF and ATP5PO and ATP5MF) or (ATP5PD and ATP5MG and ATP5MGL and DMAC2L and NSF and ATP5F1A and ATP5F1B and ATP5F1C and ATP5F1D and ATP5F1E and ATP5PB and ATP5MC3 and ATP5ME and ATP5PF and ATP5PO and ATP5MF) or (ATP5PD and ATP5MG and ATP5MGL and DMAC2L and NSF and ATP5F1A and ATP5F1B and ATP5F1C and ATP5F1D and ATP5F1E and ATP5PB and ATP5MC3 and ATP5ME and ATP5PF and ATP5PO and ATP5MF) or (ATP5PD and ATP5MG and ATP5MGL and DMAC2L and NSF and ATP5F1A and ATP5F1B and ATP5F1C and ATP5F1D and ATP5F1E and ATP5PB and ATP5MC3 and ATP5ME and ATP5PF and ATP5PO and ATP5MF) or (ATP5PD and ATP5MG and ATP5MGL and DMAC2L and NSF and ATP5F1A and ATP5F1B and ATP5F1C and ATP5F1D and ATP5F1E and ATP5PB and ATP5MC3 and ATP5ME and ATP5PF and ATP5PO and ATP5MF) or (ATP5PD and ATP5MG and ATP5MGL and DMAC2L and NSF and ATP5F1A and ATP5F1B and ATP5F1C and ATP5F1D and ATP5F1E and ATP5PB and ATP5MC3 and ATP5ME and ATP5PF and ATP5PO and ATP5MF) or (ATP5PD and ATP5MG and ATP5MGL and DMAC2L and NSF and ATP5F1A and ATP5F1B and ATP5F1C and ATP5F1D and ATP5F1E and ATP5PB and ATP5MC3 and ATP5ME and ATP5PF and ATP5PO and ATP5MF) or (ATP5PD and ATP5MG and ATP5MGL and DMAC2L and NSF and ATP5F1A and ATP5F1B and ATP5F1C and ATP5F1D and ATP5F1E and ATP5PB and ATP5MC3 and ATP5ME and ATP5PF and ATP5PO and ATP5MF) or (ATP5PD and ATP5MG and ATP5MGL and DMAC2L and NSF and ATP5F1A and ATP5F1B and ATP5F1C and ATP5F1D and ATP5F1E and ATP5PB and ATP5MC3 and ATP5ME and ATP5PF and ATP5PO and ATP5MF) or (ATP5PD and ATP5MG and ATP5MGL and DMAC2L and NSF and ATP5F1A and ATP5F1B and ATP5F1C and ATP5F1D and ATP5F1E and ATP5PB and ATP5MC3 and ATP5ME and ATP5PF and ATP5PO and ATP5MF) or (ATP5PD and ATP5MG and ATP5MGL and DMAC2L and NSF and ATP5F1A and ATP5F1B and ATP5F1C and ATP5F1D and ATP5F1E and ATP5PB and ATP5MC3 and ATP5ME and ATP5PF and ATP5PO and ATP5MF) or (ATP5PD and ATP5MG and ATP5MGL and DMAC2L and NSF and ATP5F1A and ATP5F1B and ATP5F1C and ATP5F1D and ATP5F1E and ATP5PB and ATP5MC3 and ATP5ME and ATP5PF and ATP5PO and ATP5MF) or (ATP5PD and ATP5MG and ATP5MGL and DMAC2L and NSF and ATP5F1A and ATP5F1B and ATP5F1C and ATP5F1D and ATP5F1E and ATP5PB and ATP5MC3 and ATP5ME and ATP5PF and ATP5PO and ATP5MF) or (ATP5PD and ATP5MG and ATP5MGL and DMAC2L and NSF and ATP5F1A and ATP5F1B and ATP5F1C and ATP5F1D and ATP5F1E and ATP5PB and ATP5MC3 and ATP5ME and ATP5PF and ATP5PO and ATP5MF) or (ATP5PD and ATP5MG and ATP5MGL and DMAC2L and NSF and ATP5F1A and ATP5F1B and ATP5F1C and ATP5F1D and ATP5F1E and ATP5PB and ATP5MC3 and ATP5ME and ATP5PF and ATP5PO and ATP5MF) or (ATP5PD and ATP5MG and ATP5MGL and DMAC2L and NSF and ATP5F1A and ATP5F1B and ATP5F1C and ATP5F1D and ATP5F1E and ATP5PB and ATP5MC3 and ATP5ME and ATP5PF and ATP5PO and ATP5MF) or (ATP5PD and ATP5MG and ATP5MGL and DMAC2L and NSF and ATP5F1A and ATP5F1B and ATP5F1C and ATP5F1D and ATP5F1E and ATP5PB and ATP5MC3 and ATP5ME and ATP5PF and ATP5PO and ATP5MF) or (ATP5PD and ATP5MG and ATP5MGL and DMAC2L and NSF and ATP5F1A and ATP5F1B and ATP5F1C and ATP5F1D and ATP5F1E and ATP5PB and ATP5MC3 and ATP5ME and ATP5PF and ATP5PO and ATP5MF) or (ATP5PD and ATP5MG and ATP5MGL and DMAC2L and NSF and ATP5F1A and ATP5F1B and ATP5F1C and ATP5F1D and ATP5F1E and ATP5PB and ATP5MC3 and ATP5ME and ATP5PF and ATP5PO and ATP5MF) or (ATP5PD and ATP5MG and ATP5MGL and DMAC2L and NSF and ATP5F1A and ATP5F1B and ATP5F1C and ATP5F1D and ATP5F1E and ATP5PB and ATP5MC3 and ATP5ME and ATP5PF and ATP5PO and ATP5MF) or (ATP5PD and ATP5MG and ATP5MGL and DMAC2L and NSF and ATP5F1A and ATP5F1B and ATP5F1C and ATP5F1D and ATP5F1E and ATP5PB and ATP5MC3 and ATP5ME and ATP5PF and ATP5PO and ATP5MF) or (ATP5PD and ATP5MG and ATP5MGL and DMAC2L and NSF and ATP5F1A and ATP5F1B and ATP5F1C and ATP5F1D and ATP5F1E and ATP5PB and ATP5MC3 and ATP5ME and ATP5PF and ATP5PO and ATP5MF) or (ATP5PD and ATP5MG and ATP5MGL and DMAC2L and NSF and ATP5F1A and ATP5F1B and ATP5F1C and ATP5F1D and ATP5F1E and ATP5PB and ATP5MC3 and ATP5ME and ATP5PF and ATP5PO and ATP5MF) or (ATP5PD and ATP5MG and ATP5MGL and DMAC2L and NSF and ATP5F1A and ATP5F1B and ATP5F1C and ATP5F1D and ATP5F1E and ATP5PB and ATP5MC3 and ATP5ME and ATP5PF and ATP5PO and ATP5MF) or (ATP5PD and ATP5MG and ATP5MGL and DMAC2L and NSF and ATP5F1A and ATP5F1B and ATP5F1C and ATP5F1D and ATP5F1E and ATP5PB and ATP5MC3 and ATP5ME and ATP5PF and ATP5PO and ATP5MF) or (ATP5PD and ATP5MG and ATP5MGL and DMAC2L and NSF and ATP5F1A and ATP5F1B and ATP5F1C and ATP5F1D and ATP5F1E and ATP5PB and ATP5MC3 and ATP5ME and ATP5PF and ATP5PO and ATP5MF) or (ATP5PD and ATP5MG and ATP5MGL and DMAC2L and NSF and ATP5F1A and ATP5F1B and ATP5F1C and ATP5F1D and ATP5F1E and ATP5PB and ATP5MC3 and ATP5ME and ATP5PF and ATP5PO and ATP5MF) or (ATP5PD and ATP5MG and ATP5MGL and DMAC2L and NSF and ATP5F1A and ATP5F1B and ATP5F1C and ATP5F1D and ATP5F1E and ATP5PB and ATP5MC3 and ATP5ME and ATP5PF and ATP5PO and ATP5MF) or (ATP5PD and ATP5MG and ATP5MGL and DMAC2L and NSF and ATP5F1A and ATP5F1B and ATP5F1C and ATP5F1D and ATP5F1E and ATP5PB and ATP5MC3 and ATP5ME and ATP5PF and ATP5PO and ATP5MF) or (ATP5PD and ATP5MG and ATP5MGL and DMAC2L and NSF and ATP5F1A and ATP5F1B and ATP5F1C and ATP5F1D and ATP5F1E and ATP5PB and ATP5MC3 and ATP5ME and ATP5PF and ATP5PO and ATP5MF) or (ATP5PD and ATP5MG and ATP5MGL and DMAC2L and NSF and ATP5F1A and ATP5F1B and ATP5F1C and ATP5F1D and ATP5F1E and ATP5PB and ATP5MC3 and ATP5ME and ATP5PF and ATP5PO and ATP5MF) or (ATP5PD and ATP5MG and ATP5MGL and DMAC2L and NSF and ATP5F1A and ATP5F1B and ATP5F1C and ATP5F1D and ATP5F1E and ATP5PB and ATP5MC3 and ATP5ME and ATP5PF and ATP5PO and ATP5MF) or (ATP5PD and ATP5MG and ATP5MGL and DMAC2L and NSF and ATP5F1A and ATP5F1B and ATP5F1C and ATP5F1D and ATP5F1E and ATP5PB and ATP5MC3 and ATP5ME and ATP5PF and ATP5PO and ATP5MF) or (ATP5PD and ATP5MG and ATP5MGL and DMAC2L and NSF and ATP5F1A and ATP5F1B and ATP5F1C and ATP5F1D and ATP5F1E and ATP5PB and ATP5MC3 and ATP5ME and ATP5PF and ATP5PO and ATP5MF) or (ATP5PD and ATP5MG and ATP5MGL and DMAC2L and NSF and ATP5F1A and ATP5F1B and ATP5F1C and ATP5F1D and ATP5F1E and ATP5PB and ATP5MC3 and ATP5ME and ATP5PF and ATP5PO and ATP5MF) or (ATP5PD and ATP5MG and ATP5MGL and DMAC2L and NSF and ATP5F1A and ATP5F1B and ATP5F1C and ATP5F1D and ATP5F1E and ATP5PB and ATP5MC3 and ATP5ME and ATP5PF and ATP5PO and ATP5MF) or (ATP5PD and ATP5MG and ATP5MGL and DMAC2L and NSF and ATP5F1A and ATP5F1B and ATP5F1C and ATP5F1D and ATP5F1E and ATP5PB and ATP5MC3 and ATP5ME and ATP5PF and ATP5PO and ATP5MF) or (ATP5PD and ATP5MG and ATP5MGL and DMAC2L and NSF and ATP5F1A and ATP5F1B and ATP5F1C and ATP5F1D and ATP5F1E and ATP5PB and ATP5MC3 and ATP5ME and ATP5PF and ATP5PO and ATP5MF) or (ATP5PD and ATP5MG and ATP5MGL and DMAC2L and NSF and ATP5F1A and ATP5F1B and ATP5F1C and ATP5F1D and ATP5F1E and ATP5PB and ATP5MC3 and ATP5ME and ATP5PF and ATP5PO and ATP5MF) or (ATP5PD and ATP5MG and ATP5MGL and DMAC2L and NSF and ATP5F1A and ATP5F1B and ATP5F1C and ATP5F1D and ATP5F1E and ATP5PB and ATP5MC3 and ATP5ME and ATP5PF and ATP5PO and ATP5MF) or (ATP5PD and ATP5MG and ATP5MGL and DMAC2L and NSF and ATP5F1A and ATP5F1B and ATP5F1C and ATP5F1D and ATP5F1E and ATP5PB and ATP5MC3 and ATP5ME and ATP5PF and ATP5PO and ATP5MF) or (ATP5PD and ATP5MG and ATP5MGL and DMAC2L and NSF and ATP5F1A and ATP5F1B and ATP5F1C and ATP5F1D and ATP5F1E and ATP5PB and ATP5MC1 and ATP5ME and ATP5PF and ATP5PO and ATP5MF) or (ATP5PD and ATP5MG and ATP5MGL and DMAC2L and NSF and ATP5F1A and ATP5F1B and ATP5F1C and ATP5F1D and ATP5F1E and ATP5PB and ATP5MC1 and ATP5ME and ATP5PF and ATP5PO and ATP5MF) or (ATP5PD and ATP5MG and ATP5MGL and DMAC2L and NSF and ATP5F1A and ATP5F1B and ATP5F1C and ATP5F1D and ATP5F1E and ATP5PB and ATP5MC1 and ATP5ME and ATP5PF and ATP5PO and ATP5MF) or (ATP5PD and ATP5MG and ATP5MGL and DMAC2L and NSF and ATP5F1A and ATP5F1B and ATP5F1C and ATP5F1D and ATP5F1E and ATP5PB and ATP5MC1 and ATP5ME and ATP5PF and ATP5PO and ATP5MF) or (ATP5PD and ATP5MG and ATP5MGL and DMAC2L and NSF and ATP5F1A and ATP5F1B and ATP5F1C and ATP5F1D and ATP5F1E and ATP5PB and ATP5MC1 and ATP5ME and ATP5PF and ATP5PO and ATP5MF) or (ATP5PD and ATP5MG and ATP5MGL and DMAC2L and NSF and ATP5F1A and ATP5F1B and ATP5F1C and ATP5F1D and ATP5F1E and ATP5PB and ATP5MC1 and ATP5ME and ATP5PF and ATP5PO and ATP5MF) or (ATP5PD and ATP5MG and ATP5MGL and DMAC2L and NSF and ATP5F1A and ATP5F1B and ATP5F1C and ATP5F1D and ATP5F1E and ATP5PB and ATP5MC1 and ATP5ME and ATP5PF and ATP5PO and ATP5MF) or (ATP5PD and ATP5MG and ATP5MGL and DMAC2L and NSF and ATP5F1A and ATP5F1B and ATP5F1C and ATP5F1D and ATP5F1E and ATP5PB and ATP5MC1 and ATP5ME and ATP5PF and ATP5PO and ATP5MF) or (ATP5PD and ATP5MG and ATP5MGL and DMAC2L and NSF and ATP5F1A and ATP5F1B and ATP5F1C and ATP5F1D and ATP5F1E and ATP5PB and ATP5MC1 and ATP5ME and ATP5PF and ATP5PO and ATP5MF) or (ATP5PD and ATP5MG and ATP5MGL and DMAC2L and NSF and ATP5F1A and ATP5F1B and ATP5F1C and ATP5F1D and ATP5F1E and ATP5PB and ATP5MC1 and ATP5ME and ATP5PF and ATP5PO and ATP5MF) or (ATP5PD and ATP5MG and ATP5MGL and DMAC2L and NSF and ATP5F1A and ATP5F1B and ATP5F1C and ATP5F1D and ATP5F1E and ATP5PB and ATP5MC1 and ATP5ME and ATP5PF and ATP5PO and ATP5MF) or (ATP5PD and ATP5MG and ATP5MGL and DMAC2L and NSF and ATP5F1A and ATP5F1B and ATP5F1C and ATP5F1D and ATP5F1E and ATP5PB and ATP5MC1 and ATP5ME and ATP5PF and ATP5PO and ATP5MF) or (ATP5PD and ATP5MG and ATP5MGL and DMAC2L and NSF and ATP5F1A and ATP5F1B and ATP5F1C and ATP5F1D and ATP5F1E and ATP5PB and ATP5MC1 and ATP5ME and ATP5PF and ATP5PO and ATP5MF) or (ATP5PD and ATP5MG and ATP5MGL and DMAC2L and NSF and ATP5F1A and ATP5F1B and ATP5F1C and ATP5F1D and ATP5F1E and ATP5PB and ATP5MC1 and ATP5ME and ATP5PF and ATP5PO and ATP5MF) or (ATP5PD and ATP5MG and ATP5MGL and DMAC2L and NSF and ATP5F1A and ATP5F1B and ATP5F1C and ATP5F1D and ATP5F1E and ATP5PB and ATP5MC1 and ATP5ME and ATP5PF and ATP5PO and ATP5MF) or (ATP5PD and ATP5MG and ATP5MGL and DMAC2L and NSF and ATP5F1A and ATP5F1B and ATP5F1C and ATP5F1D and ATP5F1E and ATP5PB and ATP5MC1 and ATP5ME and ATP5PF and ATP5PO and ATP5MF) or (ATP5PD and ATP5MG and ATP5MGL and DMAC2L and NSF and ATP5F1A and ATP5F1B and ATP5F1C and ATP5F1D and ATP5F1E and ATP5PB and ATP5MC1 and ATP5ME and ATP5PF and ATP5PO and ATP5MF) or (ATP5PD and ATP5MG and ATP5MGL and DMAC2L and NSF and ATP5F1A and ATP5F1B and ATP5F1C and ATP5F1D and ATP5F1E and ATP5PB and ATP5MC1 and ATP5ME and ATP5PF and ATP5PO and ATP5MF) or (ATP5PD and ATP5MG and ATP5MGL and DMAC2L and NSF and ATP5F1A and ATP5F1B and ATP5F1C and ATP5F1D and ATP5F1E and ATP5PB and ATP5MC1 and ATP5ME and ATP5PF and ATP5PO and ATP5MF) or (ATP5PD and ATP5MG and ATP5MGL and DMAC2L and NSF and ATP5F1A and ATP5F1B and ATP5F1C and ATP5F1D and ATP5F1E and ATP5PB and ATP5MC1 and ATP5ME and ATP5PF and ATP5PO and ATP5MF) or (ATP5PD and ATP5MG and ATP5MGL and DMAC2L and NSF and ATP5F1A and ATP5F1B and ATP5F1C and ATP5F1D and ATP5F1E and ATP5PB and ATP5MC1 and ATP5ME and ATP5PF and ATP5PO and ATP5MF) or (ATP5PD and ATP5MG and ATP5MGL and DMAC2L and NSF and ATP5F1A and ATP5F1B and ATP5F1C and ATP5F1D and ATP5F1E and ATP5PB and ATP5MC1 and ATP5ME and ATP5PF and ATP5PO and ATP5MF) or (ATP5PD and ATP5MG and ATP5MGL and DMAC2L and NSF and ATP5F1A and ATP5F1B and ATP5F1C and ATP5F1D and ATP5F1E and ATP5PB and ATP5MC1 and ATP5ME and ATP5PF and ATP5PO and ATP5MF) or (ATP5PD and ATP5MG and ATP5MGL and DMAC2L and NSF and ATP5F1A and ATP5F1B and ATP5F1C and ATP5F1D and ATP5F1E and ATP5PB and ATP5MC1 and ATP5ME and ATP5PF and ATP5PO and ATP5MF) or (ATP5PD and ATP5MG and ATP5MGL and DMAC2L and NSF and ATP5F1A and ATP5F1B and ATP5F1C and ATP5F1D and ATP5F1E and ATP5PB and ATP5MC1 and ATP5ME and ATP5PF and ATP5PO and ATP5MF) or (ATP5PD and ATP5MG and ATP5MGL and DMAC2L and NSF and ATP5F1A and ATP5F1B and ATP5F1C and ATP5F1D and ATP5F1E and ATP5PB and ATP5MC1 and ATP5ME and ATP5PF and ATP5PO and ATP5MF) or (ATP5PD and ATP5MG and ATP5MGL and DMAC2L and NSF and ATP5F1A and ATP5F1B and ATP5F1C and ATP5F1D and ATP5F1E and ATP5PB and ATP5MC1 and ATP5ME and ATP5PF and ATP5PO and ATP5MF) or (ATP5PD and ATP5MG and ATP5MGL and DMAC2L and NSF and ATP5F1A and ATP5F1B and ATP5F1C and ATP5F1D and ATP5F1E and ATP5PB and ATP5MC1 and ATP5ME and ATP5PF and ATP5PO and ATP5MF) or (ATP5PD and ATP5MG and ATP5MGL and DMAC2L and NSF and ATP5F1A and ATP5F1B and ATP5F1C and ATP5F1D and ATP5F1E and ATP5PB and ATP5MC1 and ATP5ME and ATP5PF and ATP5PO and ATP5MF) or (ATP5PD and ATP5MG and ATP5MGL and DMAC2L and NSF and ATP5F1A and ATP5F1B and ATP5F1C and ATP5F1D and ATP5F1E and ATP5PB and ATP5MC1 and ATP5ME and ATP5PF and ATP5PO and ATP5MF) or (ATP5PD and ATP5MG and ATP5MGL and DMAC2L and NSF and ATP5F1A and ATP5F1B and ATP5F1C and ATP5F1D and ATP5F1E and ATP5PB and ATP5MC2 and ATP5ME and ATP5PF and ATP5PO and ATP5MF) or (ATP5PD and ATP5MG and ATP5MGL and DMAC2L and NSF and ATP5F1A and ATP5F1B and ATP5F1C and ATP5F1D and ATP5F1E and ATP5PB and ATP5MC2 and ATP5ME and ATP5PF and ATP5PO and ATP5MF) or (ATP5PD and ATP5MG and ATP5MGL and DMAC2L and NSF and ATP5F1A and ATP5F1B and ATP5F1C and ATP5F1D and ATP5F1E and ATP5PB and ATP5MC2 and ATP5ME and ATP5PF and ATP5PO and ATP5MF) or (ATP5PD and ATP5MG and ATP5MGL and DMAC2L and NSF and ATP5F1A and ATP5F1B and ATP5F1C and ATP5F1D and ATP5F1E and ATP5PB and ATP5MC2 and ATP5ME and ATP5PF and ATP5PO and ATP5MF) or (ATP5PD and ATP5MG and ATP5MGL and DMAC2L and NSF and ATP5F1A and ATP5F1B and ATP5F1C and ATP5F1D and ATP5F1E and ATP5PB and ATP5MC2 and ATP5ME and ATP5PF and ATP5PO and ATP5MF) or (ATP5PD and ATP5MG and ATP5MGL and DMAC2L and NSF and ATP5F1A and ATP5F1B and ATP5F1C and ATP5F1D and ATP5F1E and ATP5PB and ATP5MC2 and ATP5ME and ATP5PF and ATP5PO and ATP5MF) or (ATP5PD and ATP5MG and ATP5MGL and DMAC2L and NSF and ATP5F1A and ATP5F1B and ATP5F1C and ATP5F1D and ATP5F1E and ATP5PB and ATP5MC2 and ATP5ME and ATP5PF and ATP5PO and ATP5MF) or (ATP5PD and ATP5MG and ATP5MGL and DMAC2L and NSF and ATP5F1A and ATP5F1B and ATP5F1C and ATP5F1D and ATP5F1E and ATP5PB and ATP5MC2 and ATP5ME and ATP5PF and ATP5PO and ATP5MF) or (ATP5PD and ATP5MG and ATP5MGL and DMAC2L and NSF and ATP5F1A and ATP5F1B and ATP5F1C and ATP5F1D and ATP5F1E and ATP5PB and ATP5MC2 and ATP5ME and ATP5PF and ATP5PO and ATP5MF) or (ATP5PD and ATP5MG and ATP5MGL and DMAC2L and NSF and ATP5F1A and ATP5F1B and ATP5F1C and ATP5F1D and ATP5F1E and ATP5PB and ATP5MC2 and ATP5ME and ATP5PF and ATP5PO and ATP5MF) or (ATP5PD and ATP5MG and ATP5MGL and DMAC2L and NSF and ATP5F1A and ATP5F1B and ATP5F1C and ATP5F1D and ATP5F1E and ATP5PB and ATP5MC2 and ATP5ME and ATP5PF and ATP5PO and ATP5MF) or (ATP5PD and ATP5MG and ATP5MGL and DMAC2L and NSF and ATP5F1A and ATP5F1B and ATP5F1C and ATP5F1D and ATP5F1E and ATP5PB and ATP5MC2 and ATP5ME and ATP5PF and ATP5PO and ATP5MF) or (ATP5PD and ATP5MG and ATP5MGL and DMAC2L and NSF and ATP5F1A and ATP5F1B and ATP5F1C and ATP5F1D and ATP5F1E and ATP5PB and ATP5MC2 and ATP5ME and ATP5PF and ATP5PO and ATP5MF) or (ATP5PD and ATP5MG and ATP5MGL and DMAC2L and NSF and ATP5F1A and ATP5F1B and ATP5F1C and ATP5F1D and ATP5F1E and ATP5PB and ATP5MC2 and ATP5ME and ATP5PF and ATP5PO and ATP5MF) or (ATP5PD and ATP5MG and ATP5MGL and DMAC2L and NSF and ATP5F1A and ATP5F1B and ATP5F1C and ATP5F1D and ATP5F1E and ATP5PB and ATP5MC2 and ATP5ME and ATP5PF and ATP5PO and ATP5MF) or (ATP5PD and ATP5MG and ATP5MGL and DMAC2L and NSF and ATP5F1A and ATP5F1B and ATP5F1C and ATP5F1D and ATP5F1E and ATP5PB and ATP5MC2 and ATP5ME and ATP5PF and ATP5PO and ATP5MF) or (ATP5PD and ATP5MG and ATP5MGL and DMAC2L and NSF and ATP5F1A and ATP5F1B and ATP5F1C and ATP5F1D and ATP5F1E and ATP5PB and ATP5MC2 and ATP5ME and ATP5PF and ATP5PO and ATP5MF) or (ATP5PD and ATP5MG and ATP5MGL and DMAC2L and NSF and ATP5F1A and ATP5F1B and ATP5F1C and ATP5F1D and ATP5F1E and ATP5PB and ATP5MC2 and ATP5ME and ATP5PF and ATP5PO and ATP5MF) or (ATP5PD and ATP5MG and ATP5MGL and DMAC2L and NSF and ATP5F1A and ATP5F1B and ATP5F1C and ATP5F1D and ATP5F1E and ATP5PB and ATP5MC2 and ATP5ME and ATP5PF and ATP5PO and ATP5MF) or (ATP5PD and ATP5MG and ATP5MGL and DMAC2L and NSF and ATP5F1A and ATP5F1B and ATP5F1C and ATP5F1D and ATP5F1E and ATP5PB and ATP5MC2 and ATP5ME and ATP5PF and ATP5PO and ATP5MF) or (ATP5PD and ATP5MG and ATP5MGL and DMAC2L and NSF and ATP5F1A and ATP5F1B and ATP5F1C and ATP5F1D and ATP5F1E and ATP5PB and ATP5MC2 and ATP5ME and ATP5PF and ATP5PO and ATP5MF) or (ATP5PD and ATP5MG and ATP5MGL and DMAC2L and NSF and ATP5F1A and ATP5F1B and ATP5F1C and ATP5F1D and ATP5F1E and ATP5PB and ATP5MC2 and ATP5ME and ATP5PF and ATP5PO and ATP5MF) or (ATP5PD and ATP5MG and ATP5MGL and DMAC2L and NSF and ATP5F1A and ATP5F1B and ATP5F1C and ATP5F1D and ATP5F1E and ATP5PB and ATP5MC2 and ATP5ME and ATP5PF and ATP5PO and ATP5MF) or (ATP5PD and ATP5MG and ATP5MGL and DMAC2L and NSF and ATP5F1A and ATP5F1B and ATP5F1C and ATP5F1D and ATP5F1E and ATP5PB and ATP5MC2 and ATP5ME and ATP5PF and ATP5PO and ATP5MF) or (ATP5PD and ATP5MG and ATP5MGL and DMAC2L and NSF and ATP5F1A and ATP5F1B and ATP5F1C and ATP5F1D and ATP5F1E and ATP5PB and ATP5MC2 and ATP5ME and ATP5PF and ATP5PO and ATP5MF) or (ATP5PD and ATP5MG and ATP5MGL and DMAC2L and NSF and ATP5F1A and ATP5F1B and ATP5F1C and ATP5F1D and ATP5F1E and ATP5PB and ATP5MC2 and ATP5ME and ATP5PF and ATP5PO and ATP5MF) or (ATP5PD and ATP5MG and ATP5MGL and DMAC2L and NSF and ATP5F1A and ATP5F1B and ATP5F1C and ATP5F1D and ATP5F1E and ATP5PB and ATP5MC2 and ATP5ME and ATP5PF and ATP5PO and ATP5MF) or (ATP5PD and ATP5MG and ATP5MGL and DMAC2L and NSF and ATP5F1A and ATP5F1B and ATP5F1C and ATP5F1D and ATP5F1E and ATP5PB and ATP5MC2 and ATP5ME and ATP5PF and ATP5PO and ATP5MF) or (ATP5PD and ATP5MG and ATP5MGL and DMAC2L and NSF and ATP5F1A and ATP5F1B and ATP5F1C and ATP5F1D and ATP5F1E and ATP5PB and ATP5MC2 and ATP5ME and ATP5PF and ATP5PO and ATP5MF) or (ATP5PD and ATP5MG and ATP5MGL and DMAC2L and NSF and ATP5F1A and ATP5F1B and ATP5F1C and ATP5F1D and ATP5F1E and ATP5PB and ATP5MC2 and ATP5ME and ATP5PF and ATP5PO and ATP5MF) or (ATP5PD and ATP5MG and ATP5MGL and DMAC2L and NSF and ATP5F1A and ATP5F1B and ATP5F1C and ATP5F1D and ATP5F1E and ATP5PB and ATP5MC3 and ATP5ME and ATP5PF and ATP5PO and ATP5MF) or (ATP5PD and ATP5MG and ATP5MGL and DMAC2L and NSF and ATP5F1A and ATP5F1B and ATP5F1C and ATP5F1D and ATP5F1E and ATP5PB and ATP5MC3 and ATP5ME and ATP5PF and ATP5PO and ATP5MF) or (ATP5PD and ATP5MG and ATP5MGL and DMAC2L and NSF and ATP5F1A and ATP5F1B and ATP5F1C and ATP5F1D and ATP5F1E and ATP5PB and ATP5MC3 and ATP5ME and ATP5PF and ATP5PO and ATP5MF) or (ATP5PD and ATP5MG and ATP5MGL and DMAC2L and NSF and ATP5F1A and ATP5F1B and ATP5F1C and ATP5F1D and ATP5F1E and ATP5PB and ATP5MC3 and ATP5ME and ATP5PF and ATP5PO and ATP5MF) or (ATP5PD and ATP5MG and ATP5MGL and DMAC2L and NSF and ATP5F1A and ATP5F1B and ATP5F1C and ATP5F1D and ATP5F1E and ATP5PB and ATP5MC3 and ATP5ME and ATP5PF and ATP5PO and ATP5MF) or (ATP5PD and ATP5MG and ATP5MGL and DMAC2L and NSF and ATP5F1A and ATP5F1B and ATP5F1C and ATP5F1D and ATP5F1E and ATP5PB and ATP5MC3 and ATP5ME and ATP5PF and ATP5PO and ATP5MF) or (ATP5PD and ATP5MG and ATP5MGL and DMAC2L and NSF and ATP5F1A and ATP5F1B and ATP5F1C and ATP5F1D and ATP5F1E and ATP5PB and ATP5MC3 and ATP5ME and ATP5PF and ATP5PO and ATP5MF) or (ATP5PD and ATP5MG and ATP5MGL and DMAC2L and NSF and ATP5F1A and ATP5F1B and ATP5F1C and ATP5F1D and ATP5F1E and ATP5PB and ATP5MC3 and ATP5ME and ATP5PF and ATP5PO and ATP5MF) or (ATP5PD and ATP5MG and ATP5MGL and DMAC2L and NSF and ATP5F1A and ATP5F1B and ATP5F1C and ATP5F1D and ATP5F1E and ATP5PB and ATP5MC3 and ATP5ME and ATP5PF and ATP5PO and ATP5MF) or (ATP5PD and ATP5MG and ATP5MGL and DMAC2L and NSF and ATP5F1A and ATP5F1B and ATP5F1C and ATP5F1D and ATP5F1E and ATP5PB and ATP5MC3 and ATP5ME and ATP5PF and ATP5PO and ATP5MF) or (ATP5PD and ATP5MG and ATP5MGL and DMAC2L and NSF and ATP5F1A and ATP5F1B and ATP5F1C and ATP5F1D and ATP5F1E and ATP5PB and ATP5MC3 and ATP5ME and ATP5PF and ATP5PO and ATP5MF) or (ATP5PD and ATP5MG and ATP5MGL

Subsystem: Oxidative Phosphorylation